Metabolic pathways - Marinomonas sp. MWYL1 (part 6 of 10)
KEGG pathway mmw01100
Organism: Marinomonas sp. MWYL1 (Prokaryotes > Bacteria > other Gammaproteobacteria > Marinomonas)
The steps and any description are KEGG's general ones. This genome's genes are matched to them by orthology.

[Further reactions]
- Acetaldehyde <=> Acetyl-CoA. Acetaldehyde + CoA + NAD+ <=> Acetyl-CoA + NADH + H+ (R00228, EC 1.2.1.10). Catalysed by acetaldehyde/propanal dehydrogenase: Mmwyl1_3802.
- 4-Hydroxy-2-oxohexanoic acid <=> Pyruvate + Propanal. Propanal + Pyruvate <=> 4-Hydroxy-2-oxohexanoic acid (R05298, EC 4.1.3.43). Catalysed by 4-hydroxy-2-oxovalerate/4-hydroxy-2-oxohexanoate aldolase: Mmwyl1_3801.
- Propanal <=> Propanoyl-CoA. Propanal + NAD+ + CoA <=> Propanoyl-CoA + NADH + H+ (R09097, EC 1.2.1.87). Catalysed by acetaldehyde/propanal dehydrogenase: Mmwyl1_3802.
- 3-Oxo-OPC8-CoA <=> OPC6-CoA. OPC6-CoA + Acetyl-CoA <=> CoA + 3-Oxo-OPC8-CoA (R07891, EC 2.3.1.16). Catalysed by acetyl-CoA acyltransferase: Mmwyl1_1579, Mmwyl1_3021.
- 3-Oxo-OPC6-CoA <=> OPC4-CoA. OPC4-CoA + Acetyl-CoA <=> CoA + 3-Oxo-OPC6-CoA (R07895, EC 2.3.1.16). Catalysed by acetyl-CoA acyltransferase: Mmwyl1_1579, Mmwyl1_3021.
- 3-Oxo-OPC4-CoA <=> (+)-7-Isojasmonic acid CoA. (+)-7-Isojasmonic acid CoA + Acetyl-CoA <=> CoA + 3-Oxo-OPC4-CoA (R07899, EC 2.3.1.16). Catalysed by acetyl-CoA acyltransferase: Mmwyl1_1579, Mmwyl1_3021.
- (R)-3-Hydroxybutanoyl-CoA <=> Crotonoyl-CoA. (R)-3-Hydroxybutanoyl-CoA <=> Crotonoyl-CoA + H2O (R03027, EC 4.2.1.55). Catalysed by 3-hydroxybutyryl-CoA dehydratase: Mmwyl1_2239.
- 2-Oxoglutarate <=> L-Glutamate. L-Glutamate + NADP+ + H2O <=> 2-Oxoglutarate + Ammonia + NADPH + H+ (R00248, EC 1.4.1.13, 1.4.1.4). Catalysed by glutamate dehydrogenase (NADP+): Mmwyl1_1895; glutamate synthase (NADPH) large chain: Mmwyl1_4114; glutamate synthase (NADPH) small chain: Mmwyl1_4113.
- D-Erythrose 4-phosphate + Glycerone phosphate <=> Sedoheptulose 1,7-bisphosphate. Sedoheptulose 1,7-bisphosphate <=> Glycerone phosphate + D-Erythrose 4-phosphate (R01829, EC 4.1.2.13). Catalysed by fructose-bisphosphate aldolase, class I: Mmwyl1_1951; fructose-bisphosphate aldolase, class II: Mmwyl1_4316.
- 5'-Methylthioadenosine <=> 5-Methylthio-D-ribose. 5'-Methylthioadenosine + H2O <=> Adenine + 5-Methylthio-D-ribose (R01401, EC 3.2.2.9). Catalysed by adenosylhomocysteine nucleosidase: Mmwyl1_4313.
- 5'-Methylthioadenosine <=> S-Methyl-5-thio-D-ribose 1-phosphate. 5'-Methylthioadenosine + Orthophosphate <=> Adenine + S-Methyl-5-thio-D-ribose 1-phosphate (R01402, EC 2.4.2.28). Catalysed by purine-nucleoside/S-methyl-5'-thioadenosine phosphorylase / adenosine deaminase: Mmwyl1_3610.
- Phosphoenolpyruvate <=> Pyruvate. ATP + Pyruvate <=> ADP + Phosphoenolpyruvate (R00200, EC 2.7.1.40). Catalysed by pyruvate kinase: Mmwyl1_1078.
- 5-Aminopentanoate <=> 5-Oxopentanoate. 5-Aminopentanoate + 2-Oxoglutarate <=> 5-Oxopentanoate + L-Glutamate (R02274, EC 2.6.1.48). Catalysed by 4-aminobutyrate aminotransferase / (S)-3-amino-2-methylpropionate transaminase / 5-aminovalerate transaminase: Mmwyl1_0047.
- 5-Oxopentanoate <=> Glutarate. 5-Oxopentanoate + NAD+ + H2O <=> Glutarate + NADH + H+ (R02401, EC 1.2.1.20). Catalysed by succinate-semialdehyde dehydrogenase / glutarate-semialdehyde dehydrogenase: Mmwyl1_0048, Mmwyl1_0173, Mmwyl1_0496, Mmwyl1_0517, Mmwyl1_1971, Mmwyl1_2457, Mmwyl1_2474, Mmwyl1_3067, Mmwyl1_3193, Mmwyl1_4421.
- (S)-2-Hydroxyglutarate <=> 2-Oxoglutarate. (S)-2-Hydroxyglutarate + Quinone <=> 2-Oxoglutarate + Hydroquinone (R12217, EC 1.1.5.13). Catalysed by (S)-2-hydroxyglutarate dehydrogenase: Mmwyl1_2794.
- Chorismate <=> Isochorismate (R01717, EC 5.4.4.2). Catalysed by isochorismate synthase: Mmwyl1_1621.
- D-Glycerate <=> 2-Phospho-D-glycerate. D-Glycerate + ATP <=> 2-Phospho-D-glycerate + ADP (R08572, EC 2.7.1.165). Catalysed by glycerate 2-kinase: Mmwyl1_0248.
- Uridine <=> alpha-D-Ribose 1-phosphate. Uridine + Orthophosphate <=> Uracil + alpha-D-Ribose 1-phosphate (R01876, EC 2.4.2.2). Catalysed by purine/pyrimidine-nucleoside phosphorylase: Mmwyl1_1700.
- D-Ribulose 1-phosphate <=> Glycerone phosphate. D-Ribulose 1-phosphate <=> Glycerone phosphate + Glycolaldehyde (R12696, EC 4.1.2.17). Catalysed by L-fuculose-phosphate aldolase: Mmwyl1_4174, Mmwyl1_4438.
- Demethylmenaquinol <=> Menaquinol. Demethylmenaquinol + S-Adenosyl-L-methionine <=> Menaquinol + S-Adenosyl-L-homocysteine (R09736, EC 2.1.1.163). Catalysed by demethylmenaquinone methyltransferase / 2-methoxy-6-polyprenyl-1,4-benzoquinol methylase: Mmwyl1_0746.
- D-Xylulose <=> D-Xylulose 5-phosphate. ATP + D-Xylulose <=> ADP + D-Xylulose 5-phosphate (R01639, EC 2.7.1.17). Catalysed by xylulokinase: Mmwyl1_1088, Mmwyl1_1868, Mmwyl1_1989.
- p-Tolualdehyde <=> Toluate. p-Tolualdehyde + NADP+ + H2O <=> Toluate + NADPH + H+ (R05289, EC 1.2.1.28). Catalysed by benzaldehyde dehydrogenase (NAD): Mmwyl1_0506.
- 2-Methylbenzaldehyde <=> o-Toluate. 2-Methylbenzaldehyde + NADP+ + H2O <=> o-Toluate + NADPH + H+ (R05663, EC 1.2.1.28). Catalysed by benzaldehyde dehydrogenase (NAD): Mmwyl1_0506.
- 3-Methylbenzaldehyde <=> m-Methylbenzoate. 3-Methylbenzaldehyde + NADP+ + H2O <=> m-Methylbenzoate + NADPH + H+ (R05664, EC 1.2.1.28). Catalysed by benzaldehyde dehydrogenase (NAD): Mmwyl1_0506.
- Heparan sulfate <=> (GlcA)2 (GlcN)1 (GlcNAc)1 (LIdoA)1 (S)4. Heparan sulfate + H2O <=> Heparan sulfate + G13034 (R07811, EC 3.2.1.166). Catalysed by heparanase: Mmwyl1_1639.
- Coproporphyrin III <=> Fe-coproporphyrin III. Fe-coproporphyrin III + 2 H+ <=> Coproporphyrin III + Fe2+ (R11329, EC 4.99.1.9). Catalysed by protoporphyrin/coproporphyrin ferrochelatase: Mmwyl1_2215.
- L-Leucine <=> 4-Methyl-2-oxopentanoate. L-Leucine + 2-Oxoglutarate <=> 4-Methyl-2-oxopentanoate + L-Glutamate (R01090, EC 2.6.1.42). Catalysed by branched-chain amino acid aminotransferase: Mmwyl1_1558.
- 4-Methyl-2-oxopentanoate + Thiamin diphosphate <=> 3-Methyl-1-hydroxybutyl-ThPP + CO2 (R07601, EC 1.2.4.4). Catalysed by 2-oxoisovalerate dehydrogenase E1 component: Mmwyl1_3123.
- 3-Methyl-1-hydroxybutyl-ThPP + Enzyme N6-(lipoyl)lysine <=> [Dihydrolipoyllysine-residue (2-methylpropanoyl)transferase] S-(3-methylbutanoyl)dihydrolipoyllysine + Thiamin diphosphate (R07602, EC 1.2.4.4). Catalysed by 2-oxoisovalerate dehydrogenase E1 component: Mmwyl1_3123.
- (S)-3-Hydroxy-3-methylglutaryl-CoA <=> Acetoacetate. (S)-3-Hydroxy-3-methylglutaryl-CoA <=> Acetyl-CoA + Acetoacetate (R01360, EC 4.1.3.4). Catalysed by hydroxymethylglutaryl-CoA lyase: Mmwyl1_1472.
- D-Mannose 1-phosphate <=> GDP-mannose. GTP + D-Mannose 1-phosphate <=> Diphosphate + GDP-mannose (R00885, EC 2.7.7.13). Catalysed by mannose-1-phosphate guanylyltransferase: Mmwyl1_0820.
- Oxaloacetate <=> L-Aspartate. L-Aspartate + 2-Oxoglutarate <=> Oxaloacetate + L-Glutamate (R00355, EC 2.6.1.1). Catalysed by aspartate aminotransferase: Mmwyl1_3552, Mmwyl1_4445.
- Pyruvate <=> L-Alanine. L-Alanine + 2-Oxoglutarate <=> Pyruvate + L-Glutamate (R00258, EC 2.6.1.2). Catalysed by alanine-synthesizing transaminase: Mmwyl1_2271.
- Anthraniloyl-CoA <=> 2-Methylquinolin-4-ol. Anthraniloyl-CoA + 2 Malonyl-CoA <=> 2-Methylquinolin-4-ol + 3 CO2 + 3 CoA (R12049, EC 2.3.1.-). Catalysed by acyl carrier protein: Mmwyl1_2133, Mmwyl1_3875, Mmwyl1_3876.
- Indoleglycerol phosphate <=> Indole. Indoleglycerol phosphate <=> Indole + D-Glyceraldehyde 3-phosphate (R02340, EC 4.2.1.20). Catalysed by tryptophan synthase alpha chain: Mmwyl1_1661, Mmwyl1_2043; tryptophan synthase beta chain: Mmwyl1_1662, Mmwyl1_2042.
- Acetate <=> Acetyl-CoA. ATP + Acetate + CoA <=> AMP + Diphosphate + Acetyl-CoA (R00235, EC 6.2.1.1). Catalysed by acetyl-CoA synthetase: Mmwyl1_3006.
- 5,10-Methylenetetrahydrofolate <=> 5-Methyltetrahydrofolate. 5-Methyltetrahydrofolate + NAD+ <=> 5,10-Methylenetetrahydrofolate + NADH + H+ (R07168, EC 1.5.1.54). Catalysed by methylenetetrahydrofolate reductase (NADH): Mmwyl1_0703.
- Thiamin monophosphate <=> Thiamine. Thiamin monophosphate + H2O <=> Thiamine + Orthophosphate (R02135, EC 3.1.3.100). Catalysed by ribosome biogenesis GTPase / thiamine phosphate phosphatase: Mmwyl1_1488, Mmwyl1_2639, Mmwyl1_3865.
- UDP-N-acetyl-alpha-D-glucosamine <=> UDP-2-acetamido-2,6-dideoxy-beta-L-arabino-hexos-4-ulose. UDP-N-acetyl-alpha-D-glucosamine <=> UDP-2-acetamido-2,6-dideoxy-beta-L-arabino-hexos-4-ulose + H2O (R09697, EC 4.2.1.115). Catalysed by UDP-N-acetylglucosamine 4,6-dehydratase: Mmwyl1_3560.
- 2-trans,6-trans-Farnesal <=> Farnesoic acid. 2-trans,6-trans-Farnesal + NAD+ + H2O <=> Farnesoic acid + NADH + H+ (R08146, EC 1.2.1.3). Catalysed by aldehyde dehydrogenase (NAD+): Mmwyl1_3077, Mmwyl1_4166.
- 3-Ureidopropionate <=> beta-Alanine. 3-Ureidopropionate + H2O <=> beta-Alanine + CO2 + Ammonia (R00905, EC 3.5.1.6). Catalysed by beta-ureidopropionase / N-carbamoyl-L-amino-acid hydrolase: Mmwyl1_3207.
- (R)-3-Ureidoisobutyrate <=> (R)-3-Amino-2-methylpropanoate. (R)-3-Ureidoisobutyrate + H2O <=> (R)-3-Amino-2-methylpropanoate + CO2 + Ammonia (R04666, EC 3.5.1.6). Catalysed by beta-ureidopropionase / N-carbamoyl-L-amino-acid hydrolase: Mmwyl1_3207.
- Naphthalene <=> cis-1,2-Dihydronaphthalene-1,2-diol. Naphthalene + Oxygen + NADH + H+ <=> cis-1,2-Dihydronaphthalene-1,2-diol + NAD+ (R02968, EC 1.14.12.12). Catalysed by naphthalene 1,2-dioxygenase ferredoxin component: Mmwyl1_2671; naphthalene 1,2-dioxygenase ferredoxin reductase component: Mmwyl1_2668.
- Starch <=> Maltodextrin. Starch + n H2O <=> (n+1) Maltodextrin (R11261, EC 3.2.1.68). Catalysed by isoamylase: Mmwyl1_1462.
- L-Threonine <=> 2-Oxobutanoate. L-Threonine <=> 2-Oxobutanoate + Ammonia (R00996, EC 4.3.1.19). Catalysed by threonine dehydratase: Mmwyl1_3081, Mmwyl1_4135.
- Ammonia <=> L-Glutamine. ATP + L-Glutamate + Ammonia <=> ADP + Orthophosphate + L-Glutamine (R00253, EC 6.3.1.2). Catalysed by glutamine synthetase: Mmwyl1_0736, Mmwyl1_3517, Mmwyl1_3524.
- Pseudaminic acid <=> CMP-pseudaminic acid. Pseudaminic acid + CTP <=> CMP-pseudaminic acid + Diphosphate (R09843, EC 2.7.7.81). Catalysed by pseudaminic acid cytidylyltransferase: Mmwyl1_3562.
- O-Phospho-L-homoserine <=> L-Threonine. O-Phospho-L-homoserine + H2O <=> L-Threonine + Orthophosphate (R01466, EC 4.2.3.1). Catalysed by threonine synthase: Mmwyl1_3764.
- Reduced FMN <=> FMN. Reduced FMN + NAD+ <=> FMN + NADH + H+ (R05705, EC 1.5.1.36). Catalysed by flavin-dependent trigonelline monooxygenase, reductase component: Mmwyl1_2478; 4-hydroxyphenylacetate 3-hydroxylase, reductase component: Mmwyl1_3189.
- D-Galacturonate <=> D-Tagaturonate (R01983, EC 5.3.1.12). Catalysed by glucuronate isomerase: Mmwyl1_2780.
- 1-Dephospho-KDO2-lipid A <=> 1-PEtN-KDO2-lipid A. Phosphatidylethanolamine + 1-Dephospho-KDO2-lipid A <=> Diacylglycerol + 1-PEtN-KDO2-lipid A (R12202, EC 2.7.8.43). Catalysed by lipid A ethanolaminephosphotransferase: Mmwyl1_0677, Mmwyl1_1916, Mmwyl1_3642, Mmwyl1_4448.
- 4'-Dephosphorylated 1-PEtN-KDO-lipid A <=> H. pylori KDO-lipid A. 4'-Dephosphorylated 1-PEtN-KDO-lipid A + H2O <=> H. pylori KDO-lipid A + (R)-3-(Tetradecanoyloxy)hexadecanoic acid (R12204, EC 3.1.1.-). Catalysed by lipid A 3-O-deacylase: Mmwyl1_3051.
- Uracil <=> (Z)-3-Ureidoacrylate peracid. Uracil + Reduced FMN + Oxygen <=> (Z)-3-Ureidoacrylate peracid + FMN (R09936, EC 1.14.99.46). Catalysed by flavin reductase: Mmwyl1_1830.
- 3-Aminopropanal <=> beta-Alanine. 3-Aminopropanal + NAD+ + H2O <=> beta-Alanine + NADH + H+ (R00904, EC 1.2.1.3). Catalysed by aldehyde dehydrogenase (NAD+): Mmwyl1_3077, Mmwyl1_4166.
- 8-Amino-7-(carboxyamino)nonanoate <=> Dethiobiotin. 8-Amino-7-(carboxyamino)nonanoate + ATP <=> Dethiobiotin + ADP + Orthophosphate (R12934, EC 6.3.3.3). Catalysed by dethiobiotin synthetase: Mmwyl1_3453.
- CDP-4-dehydro-6-deoxy-D-glucose <=> CDP-4-dehydro-3,6-dideoxy-D-glucose. CDP-4-dehydro-3,6-dideoxy-D-glucose + NAD+ + H2O <=> CDP-4-dehydro-6-deoxy-D-glucose + NADH + H+ (R03391, EC 1.17.1.1). Catalysed by CDP-4-dehydro-6-deoxyglucose reductase, E3: Mmwyl1_3992.
- CDP-4-dehydro-6-deoxy-D-glucose <=> CDP-4-dehydro-3,6-dideoxy-D-glucose. CDP-4-dehydro-3,6-dideoxy-D-glucose + NADP+ + H2O <=> CDP-4-dehydro-6-deoxy-D-glucose + NADPH + H+ (R03392, EC 1.17.1.1). Catalysed by CDP-4-dehydro-6-deoxyglucose reductase, E3: Mmwyl1_3992.
- S-Adenosyl-L-methionine <=> S-Adenosyl-L-homocysteine. S-Adenosyl-L-methionine + DNA cytosine <=> S-Adenosyl-L-homocysteine + 5-Methylcytosine in DNA (R04858, EC 2.1.1.37). Catalysed by DNA (cytosine-5)-methyltransferase 1: Mmwyl1_4374.
- 1D-myo-Inositol 3-phosphate <=> myo-Inositol. 1D-myo-Inositol 3-phosphate + H2O <=> myo-Inositol + Orthophosphate (R01187, EC 3.1.3.25). Catalysed by myo-inositol-1(or 4)-monophosphatase: Mmwyl1_0186, Mmwyl1_1604, Mmwyl1_3507, Mmwyl1_3781.
- L-Arginine <=> Agmatine. L-Arginine <=> Agmatine + CO2 (R00566, EC 4.1.1.19). Catalysed by arginine decarboxylase: Mmwyl1_2840.
- N4-Acetylaminobutanal <=> 4-Acetamidobutanoate. N4-Acetylaminobutanal + NAD+ + H2O <=> 4-Acetamidobutanoate + NADH + H+ (R05050, EC 1.2.1.3). Catalysed by aldehyde dehydrogenase (NAD+): Mmwyl1_3077, Mmwyl1_4166.
- gamma-L-Glutamylputrescine <=> gamma-Glutamyl-gamma-aminobutyraldehyde. gamma-L-Glutamylputrescine + H2O + Oxygen <=> gamma-Glutamyl-gamma-aminobutyraldehyde + Ammonia + Hydrogen peroxide (R07415, EC 1.4.3.-). Catalysed by gamma-glutamylputrescine oxidase: Mmwyl1_3518, Mmwyl1_3526.
- 6-Phospho-D-gluconate <=> 2-Dehydro-3-deoxy-6-phospho-D-gluconate. 6-Phospho-D-gluconate <=> 2-Dehydro-3-deoxy-6-phospho-D-gluconate + H2O (R02036, EC 4.2.1.12). Catalysed by phosphogluconate dehydratase: Mmwyl1_1080.
- (S)-Malate <=> Pyruvate + CO2. (S)-Malate + NADP+ <=> Pyruvate + CO2 + NADPH + H+ (R00216, EC 1.1.1.40). Catalysed by malate dehydrogenase (oxaloacetate-decarboxylating)(NADP+): Mmwyl1_4123.
- 1-Acyl-sn-glycerol 3-phosphate <=> Phosphatidate. Phosphatidate + CoA <=> 1-Acyl-sn-glycerol 3-phosphate + Acyl-CoA (R02241, EC 2.3.1.51). Catalysed by 1-acyl-sn-glycerol-3-phosphate acyltransferase: Mmwyl1_4060, Mmwyl1_4243.
- (S)-1-Pyrroline-5-carboxylate <=> L-Proline. L-Proline + NAD+ <=> (S)-1-Pyrroline-5-carboxylate + NADH + H+ (R01248, EC 1.5.1.2). Catalysed by pyrroline-5-carboxylate reductase: Mmwyl1_0546.
- UDP-N-acetyl-D-galactosamine <=> UDP-N-acetyl-D-galactosaminuronic acid. UDP-N-acetyl-D-galactosamine + 2 NAD+ + H2O <=> UDP-N-acetyl-D-galactosaminuronic acid + 2 NADH + 2 H+ (R06894, EC 1.1.1.-). Catalysed by UDP-N-acetyl-D-glucosamine/UDP-N-acetyl-D-galactosamine dehydrogenase: Mmwyl1_0821.
- dTDP-4-oxo-6-deoxy-D-glucose <=> dTDP-4-amino-4,6-dideoxy-D-galactose. dTDP-4-amino-4,6-dideoxy-D-galactose + 2-Oxoglutarate <=> dTDP-4-oxo-6-deoxy-D-glucose + L-Glutamate (R04438, EC 2.6.1.59). Catalysed by dTDP-4-amino-4,6-dideoxygalactose transaminase: Mmwyl1_0832.
- Prephenate <=> Phenylpyruvate. Prephenate <=> Phenylpyruvate + H2O + CO2 (R01373, EC 4.2.1.51). Catalysed by prephenate dehydratase: Mmwyl1_3003; chorismate mutase / prephenate dehydratase: Mmwyl1_2858.
- Phenylpyruvate <=> L-Phenylalanine. L-Phenylalanine + 2-Oxoglutarate <=> Phenylpyruvate + L-Glutamate (R00694, EC 2.6.1.1, 2.6.1.9). Catalysed by aspartate aminotransferase: Mmwyl1_3552, Mmwyl1_4445; histidinol-phosphate aminotransferase: Mmwyl1_1133.
- Prephenate <=> 3-(4-Hydroxyphenyl)pyruvate. Prephenate + NAD+ <=> 3-(4-Hydroxyphenyl)pyruvate + CO2 + NADH + H+ (R01728, EC 1.3.1.12). Catalysed by cyclohexadieny/prephenate dehydrogenase / 3-phosphoshikimate 1-carboxyvinyltransferase: Mmwyl1_2857.
- Benzaldehyde <=> Benzoate. Benzaldehyde + NAD+ + H2O <=> Benzoate + NADH + H+ (R01419, EC 1.2.1.28). Catalysed by benzaldehyde dehydrogenase (NAD): Mmwyl1_0506.
- Pectin <=> Pectate. Pectin + n H2O <=> n Methanol + Pectate (R02362, EC 3.1.1.11). Catalysed by pectinesterase: Mmwyl1_0740.
- L-Arogenate <=> L-Phenylalanine. L-Arogenate <=> L-Phenylalanine + H2O + CO2 (R00691, EC 4.2.1.51). Catalysed by prephenate dehydratase: Mmwyl1_3003; chorismate mutase / prephenate dehydratase: Mmwyl1_2858.
- L-Ornithine <=> Putrescine. L-Ornithine <=> Putrescine + CO2 (R00670, EC 4.1.1.17). Catalysed by ornithine decarboxylase: Mmwyl1_2175.
- D-Glucose 1-phosphate <=> D-Glucose 6-phosphate (R08639, EC 5.4.2.2). Catalysed by phosphoglucomutase: Mmwyl1_2159.
- Hexadecanoic acid <=> Palmitoyl-CoA. ATP + Hexadecanoic acid + CoA <=> AMP + Palmitoyl-CoA + Diphosphate (R01280, EC 6.2.1.3). Catalysed by long-chain-fatty-acid---CoA ligase: Mmwyl1_1573.
- D-Ribose 5-phosphate <=> 5-Phospho-alpha-D-ribose 1-diphosphate. ATP + D-Ribose 5-phosphate <=> AMP + 5-Phospho-alpha-D-ribose 1-diphosphate (R01049, EC 2.7.6.1). Catalysed by ribose-phosphate pyrophosphokinase: Mmwyl1_1169, Mmwyl1_3604.
- 2-Oxoadipate <=> Glutaryl-CoA. 2-Oxoadipate + CoA + NAD+ <=> Glutaryl-CoA + CO2 + NADH + H+ (R01933, EC 1.2.1.-). Catalysed by dihydrolipoyl dehydrogenase: Mmwyl1_0058, Mmwyl1_2798; 2-oxoglutarate dehydrogenase E2 component (dihydrolipoamide succinyltransferase): Mmwyl1_2799, Mmwyl1_3122.
- 3-Dehydroshikimate <=> 3,4-Dihydroxybenzoate. 3-Dehydroshikimate <=> 3,4-Dihydroxybenzoate + H2O (R01627, EC 4.2.1.118). Catalysed by 3-dehydroshikimate dehydratase: Mmwyl1_3913.
- Cadaverine <=> N-Hydroxycadaverine. Cadaverine + FADH2 + Oxygen <=> N-Hydroxycadaverine + FAD + H2O (R13598, EC 1.14.13.-). Catalysed by putrescine/cadaverine/1,3-diaminopropane N-hydroxylase: Mmwyl1_1630.
- Malonyl-[acyl-carrier protein] + Hexadecanoyl-[acp] <=> 3-Oxostearoyl-[acp]. Hexadecanoyl-[acp] + Malonyl-[acyl-carrier protein] <=> 3-Oxostearoyl-[acp] + Acyl-carrier protein + CO2 (R07762, EC 2.3.1.179, 2.3.1.41). Catalysed by 3-oxoacyl-[acyl-carrier-protein] synthase I: Mmwyl1_3885, Mmwyl1_4242; 3-oxoacyl-[acyl-carrier-protein] synthase II: Mmwyl1_0031, Mmwyl1_2134, Mmwyl1_3888.
- 3-Oxostearoyl-[acp] <=> (3R)-3-Hydroxyoctadecanoyl-[acyl-carrier protein]. 3-Oxostearoyl-[acp] + NADPH + H+ <=> (3R)-3-Hydroxyoctadecanoyl-[acyl-carrier protein] + NADP+ (R07763, EC 1.1.1.100). Catalysed by 3-oxoacyl-[acyl-carrier protein] reductase: Mmwyl1_1828, Mmwyl1_2132, Mmwyl1_3887, Mmwyl1_4168.
- (3R)-3-Hydroxyoctadecanoyl-[acyl-carrier protein] <=> (2E)-Octadecenoyl-[acp]. (3R)-3-Hydroxyoctadecanoyl-[acyl-carrier protein] <=> (2E)-Octadecenoyl-[acp] + H2O (R07764, EC 2.3.1.-, 4.2.1.-). Catalysed by 3-hydroxyacyl-[acyl-carrier-protein] dehydratase: Mmwyl1_1283.
- Octanoic acid <=> [Lipoyl-carrier protein E2]-N6-octanoyl-L-lysine. ATP + Octanoic acid + Lipoyl-carrier protein E2 <=> [Lipoyl-carrier protein E2]-N6-octanoyl-L-lysine + AMP + Diphosphate (R12429, EC 6.3.1.20). Catalysed by lipoate---protein ligase: Mmwyl1_4028.
- Retinol <=> Retinal. Retinol + NAD+ <=> Retinal + NADH + H+ (R02124, EC 1.1.1.1). Catalysed by S-(hydroxymethyl)glutathione dehydrogenase / alcohol dehydrogenase: Mmwyl1_3680; alcohol dehydrogenase, propanol-preferring: Mmwyl1_0234, Mmwyl1_0237, Mmwyl1_1967.
- CoA <=> Acyl-carrier protein. CoA + Apo-[acyl-carrier protein] <=> Adenosine 3',5'-bisphosphate + Acyl-carrier protein (R01625, EC 2.7.8.7, 2.7.8.-). Catalysed by holo-[acyl-carrier protein] synthase: Mmwyl1_1249; 4'-phosphopantetheinyl transferase: Mmwyl1_1005, Mmwyl1_2578, Mmwyl1_3871.
- Acyl-carrier protein <=> Pantetheine 4'-phosphate. Acyl-carrier protein + H2O <=> Pantetheine 4'-phosphate + Apo-[acyl-carrier protein] (R01623, EC 3.1.4.14). Catalysed by acyl carrier protein phosphodiesterase: Mmwyl1_1687.
- Pantetheine 4'-phosphate <=> Dephospho-CoA. Dephospho-CoA + H2O <=> Pantetheine 4'-phosphate + AMP (R03036, EC 3.6.1.9). Catalysed by nucleoside triphosphate diphosphatase: Mmwyl1_1254.
- Acetyl-CoA <=> Malonyl-CoA. Malonyl-CoA <=> Acetyl-CoA + CO2 (R00233, EC 4.1.1.9). Catalysed by malonyl-CoA decarboxylase: Mmwyl1_3835.
- Acetoacetyl-CoA <=> Acetoacetate. Succinyl-CoA + Acetoacetate <=> Succinate + Acetoacetyl-CoA (R00410, EC 2.8.3.5). Catalysed by 3-oxoacid CoA-transferase subunit A: Mmwyl1_3055; 3-oxoacid CoA-transferase subunit B: Mmwyl1_3054.
- Acetoacetyl-CoA <=> Acetoacetate. ATP + Acetoacetate + CoA <=> AMP + Diphosphate + Acetoacetyl-CoA (R01357, EC 6.2.1.16). Catalysed by acetoacetyl-CoA synthetase: Mmwyl1_4181.
- Acetoacetyl-CoA <=> (S)-3-Hydroxybutanoyl-CoA. (S)-3-Hydroxybutanoyl-CoA + NADP+ <=> Acetoacetyl-CoA + NADPH + H+ (R01976, EC 1.1.1.157). Catalysed by 3-hydroxybutyryl-CoA dehydrogenase: Mmwyl1_3099.
- (S)-3-Hydroxybutanoyl-CoA <=> (R)-3-Hydroxybutanoyl-CoA (R03276, EC 5.1.2.3). Catalysed by 3-hydroxyacyl-CoA dehydrogenase / enoyl-CoA hydratase / 3-hydroxybutyryl-CoA epimerase / enoyl-CoA isomerase: Mmwyl1_1578.
- Crotonoyl-CoA <=> Butanoyl-CoA. Butanoyl-CoA + NAD+ <=> Crotonoyl-CoA + NADH + H+ (R01171, EC 1.3.1.44). Catalysed by enoyl-[acyl-carrier protein] reductase / trans-2-enoyl-CoA reductase (NAD+): Mmwyl1_2865.
- 3-Oxopropanoate <=> beta-Alanine. L-Alanine + 3-Oxopropanoate <=> Pyruvate + beta-Alanine (R00907, EC 2.6.1.18). Catalysed by beta-alanine--pyruvate transaminase: Mmwyl1_1538.
- 3-Oxopropanoate <=> beta-Alanine. beta-Alanine + 2-Oxoglutarate <=> 3-Oxopropanoate + L-Glutamate (R00908, EC 2.6.1.19). Catalysed by 4-aminobutyrate aminotransferase / (S)-3-amino-2-methylpropionate transaminase / 5-aminovalerate transaminase: Mmwyl1_0047.
- Propanoyl-CoA <=> Propanoyl phosphate. Propanoyl-CoA + Orthophosphate <=> Propanoyl phosphate + CoA (R00921, EC 2.3.1.8). Catalysed by phosphate acetyltransferase: Mmwyl1_2310.
- Methylmalonate <=> (R)-Methylmalonyl-CoA. Methylmalonate + CoA + ATP <=> (R)-Methylmalonyl-CoA + AMP + Diphosphate (R03383, EC 6.2.1.-). Catalysed by malonyl-CoA/methylmalonyl-CoA synthetase: Mmwyl1_3834.
- Propanoyl-CoA <=> 2-Methylacetoacetyl-CoA. Propanoyl-CoA + Acetyl-CoA <=> CoA + 2-Methylacetoacetyl-CoA (R00927, EC 2.3.1.16). Catalysed by acetyl-CoA acyltransferase: Mmwyl1_1579, Mmwyl1_3021.
- 2-Chloro-3-oxoadipate <=> 2,5-Dichloro-4-oxohex-2-enedioate. 2,5-Dichloro-4-oxohex-2-enedioate + 2 NADH + 2 H+ <=> 2-Chloro-3-oxoadipate + Hydrochloric acid + 2 NAD+ (R06848, EC 1.3.1.32). Catalysed by maleylacetate reductase: Mmwyl1_1418.
- 2,5-Dichloro-4-oxohex-2-enedioate <=> 2,5-Dichloro-carboxymethylenebut-2-en-4-olide. 2,5-Dichloro-carboxymethylenebut-2-en-4-olide + H2O <=> 2,5-Dichloro-4-oxohex-2-enedioate (R06835, EC 3.1.1.45). Catalysed by carboxymethylenebutenolidase: Mmwyl1_2467.
- Fumarate <=> L-Aspartate. L-Aspartate <=> Fumarate + Ammonia (R00490, EC 4.3.1.1). Catalysed by aspartate ammonia-lyase: Mmwyl1_1905, Mmwyl1_2652.
- L-Glutamate <=> L-Glutamine. L-Glutamine + H2O <=> L-Glutamate + Ammonia (R00256, EC 3.5.1.2, 6.3.5.5). Catalysed by glutaminase: Mmwyl1_3795; carbamoyl-phosphate synthase large subunit: Mmwyl1_4034; carbamoyl-phosphate synthase small subunit: Mmwyl1_4035.
- L-Glutamate <=> D-Glutamate (R00260, EC 5.1.1.3). Catalysed by glutamate racemase: Mmwyl1_2156.
- 2-Oxoglutarate <=> L-Glutamate. 2 L-Glutamate + NADP+ <=> L-Glutamine + 2-Oxoglutarate + NADPH + H+ (R00114, EC 1.4.1.13). Catalysed by glutamate synthase (NADPH) large chain: Mmwyl1_4114; glutamate synthase (NADPH) small chain: Mmwyl1_4113.
- L-Glutamate <=> (S)-1-Pyrroline-5-carboxylate. (S)-1-Pyrroline-5-carboxylate + NAD+ + 2 H2O <=> L-Glutamate + NADH + H+ (R00707, EC 1.2.1.88). Catalysed by RHH-type transcriptional regulator, proline utilization regulon repressor / proline dehydrogenase / delta 1-pyrroline-5-carboxylate dehydrogenase: Mmwyl1_4428.
- 2-Oxoglutarate <=> L-Glutamate. L-Glutamate + NAD+ + H2O <=> 2-Oxoglutarate + Ammonia + NADH + H+ (R00243, EC 1.4.1.2). Catalysed by glutamate dehydrogenase: Mmwyl1_1110.
- 2-Hydroxy-3-oxopropanoate <=> 2-Dehydro-3-deoxy-D-glucarate. 2-Hydroxy-3-oxopropanoate + Pyruvate <=> 2-Dehydro-3-deoxy-D-glucarate (R03277, EC 4.1.2.20). Catalysed by 2-dehydro-3-deoxyglucarate aldolase: Mmwyl1_0519.
- Glyoxylate <=> Glycolate. Glycolate + NADP+ <=> Glyoxylate + NADPH + H+ (R00465, EC 1.1.1.79). Catalysed by glyoxylate/hydroxypyruvate/2-ketogluconate reductase: Mmwyl1_3708; glyoxylate/hydroxypyruvate reductase: Mmwyl1_3064, Mmwyl1_3293.
- (4R)-4-Hydroxy-2-oxoglutarate <=> L-erythro-4-Hydroxyglutamate. L-erythro-4-Hydroxyglutamate + 2-Oxoglutarate <=> (4R)-4-Hydroxy-2-oxoglutarate + L-Glutamate (R05052, EC 2.6.1.1). Catalysed by aspartate aminotransferase: Mmwyl1_3552, Mmwyl1_4445.
- L-erythro-4-Hydroxyglutamate <=> L-1-Pyrroline-3-hydroxy-5-carboxylate. L-1-Pyrroline-3-hydroxy-5-carboxylate + NAD+ + 2 H2O <=> L-erythro-4-Hydroxyglutamate + NADH + H+ (R04444, EC 1.2.1.88). Catalysed by RHH-type transcriptional regulator, proline utilization regulon repressor / proline dehydrogenase / delta 1-pyrroline-5-carboxylate dehydrogenase: Mmwyl1_4428.
- L-erythro-4-Hydroxyglutamate <=> L-1-Pyrroline-3-hydroxy-5-carboxylate. L-1-Pyrroline-3-hydroxy-5-carboxylate + NADP+ + 2 H2O <=> L-erythro-4-Hydroxyglutamate + NADPH + H+ (R04445, EC 1.2.1.88). Catalysed by RHH-type transcriptional regulator, proline utilization regulon repressor / proline dehydrogenase / delta 1-pyrroline-5-carboxylate dehydrogenase: Mmwyl1_4428.
- L-erythro-4-Hydroxyglutamate <=> L-4-Hydroxyglutamate semialdehyde. L-erythro-4-Hydroxyglutamate + NADH + H+ <=> L-4-Hydroxyglutamate semialdehyde + NAD+ + H2O (R05051, EC 1.2.1.88). Catalysed by RHH-type transcriptional regulator, proline utilization regulon repressor / proline dehydrogenase / delta 1-pyrroline-5-carboxylate dehydrogenase: Mmwyl1_4428.
- L-Serine + Glyoxylate <=> Glycine + Hydroxypyruvate. L-Serine + Pyruvate <=> Hydroxypyruvate + L-Alanine (R00585, EC 2.6.1.51). Catalysed by alanine-glyoxylate transaminase / serine-glyoxylate transaminase / serine-pyruvate transaminase: Mmwyl1_1792.
- Glycine <=> L-2-Amino-3-oxobutanoic acid. Acetyl-CoA + Glycine <=> CoA + L-2-Amino-3-oxobutanoic acid (R00371, EC 2.3.1.29). Catalysed by glycine C-acetyltransferase: Mmwyl1_3792.
- Glycine <=> L-Threonine. L-Threonine <=> Glycine + Acetaldehyde (R00751, EC 4.1.2.48). Catalysed by threonine aldolase: Mmwyl1_1844.
- L-Threonine <=> L-2-Amino-3-oxobutanoic acid. L-Threonine + NAD+ <=> L-2-Amino-3-oxobutanoic acid + NADH + H+ (R01465, EC 1.1.1.103). Catalysed by threonine 3-dehydrogenase: Mmwyl1_3793.
- L-Aspartate <=> N-Acetyl-L-aspartate. N-Acetyl-L-aspartate + H2O <=> Acetate + L-Aspartate (R00488, EC 3.5.1.15). Catalysed by aspartoacylase: Mmwyl1_1144.
- L-Aspartate <=> D-Aspartate (R00491, EC 5.1.1.13). Catalysed by aspartate racemase: Mmwyl1_3685.
- Oxaloacetate <=> Pyruvate. Oxaloacetate <=> Pyruvate + CO2 (R00217, EC 4.1.1.112). Catalysed by oxaloacetate decarboxylase: Mmwyl1_2926.
- Acetate <=> Acetyl adenylate. ATP + Acetate <=> Diphosphate + Acetyl adenylate (R00316, EC 6.2.1.1). Catalysed by acetyl-CoA synthetase: Mmwyl1_3006.
- Acetyl adenylate <=> Acetyl-CoA. Acetyl adenylate + CoA <=> AMP + Acetyl-CoA (R00236, EC 6.2.1.1). Catalysed by acetyl-CoA synthetase: Mmwyl1_3006.
- Acetaldehyde <=> Acetate. Acetaldehyde + NAD+ + H2O <=> Acetate + NADH + H+ (R00710, EC 1.2.1.3). Catalysed by aldehyde dehydrogenase (NAD+): Mmwyl1_3077, Mmwyl1_4166.
- Acetaldehyde <=> Acetate. Acetaldehyde + NADP+ + H2O <=> Acetate + NADPH + H+ (R00711, EC 1.2.1.-). Catalysed by aldehyde dehydrogenase: Mmwyl1_3281.
- (S)-Lactate <=> Lactoyl-CoA. Lactoyl-CoA + Propanoate <=> (S)-Lactate + Propanoyl-CoA (R01449, EC 2.8.3.1). Catalysed by propionate CoA-transferase: Mmwyl1_3022.
- Pyruvate <=> (R)-Lactate. (R)-Lactate + 2 Ferricytochrome c <=> Pyruvate + 2 Ferrocytochrome c + 2 H+ (R00197, EC 1.1.2.4). Catalysed by D-lactate dehydrogenase (cytochrome): Mmwyl1_0144.
- Pyruvate <=> Acetyl-CoA. Pyruvate + CoA + NAD+ <=> Acetyl-CoA + CO2 + NADH + H+ (R00209, EC 1.2.1.104). Catalysed by pyruvate dehydrogenase E1 component: Mmwyl1_2307; dihydrolipoyl dehydrogenase: Mmwyl1_0058, Mmwyl1_2798; pyruvate dehydrogenase E2 component (dihydrolipoyllysine-residue acetyltransferase): Mmwyl1_2306.
- Pyruvate <=> (R)-Lactate. (R)-Lactate + Acceptor <=> Pyruvate + Reduced acceptor (R00297, EC 1.1.99.6). Catalysed by D-lactate dehydrogenase: Mmwyl1_0072.
- Pyruvate <=> (R)-Lactate. (R)-Lactate + NAD+ <=> Pyruvate + NADH + H+ (R00704, EC 1.1.1.28). Catalysed by D-lactate dehydrogenase (quinone): Mmwyl1_2752; D-lactate dehydrogenase: Mmwyl1_3029.
- Pyruvate <=> L-Cysteine. L-Cysteine + H2O <=> Hydrogen sulfide + Pyruvate + Ammonia (R00782, EC 4.4.1.13). Catalysed by cysteine-S-conjugate beta-lyase: Mmwyl1_3936; cysteine-S-conjugate beta-lyase: Mmwyl1_3512.
- L-Cystine <=> Thiocysteine. L-Cystine + H2O <=> Pyruvate + Ammonia + Thiocysteine (R02408, EC 4.4.1.13). Catalysed by cysteine-S-conjugate beta-lyase: Mmwyl1_3936; cysteine-S-conjugate beta-lyase: Mmwyl1_3512.
- L-Cysteate <=> 3-Sulfopyruvate. L-Cysteate + 2-Oxoglutarate <=> 3-Sulfopyruvate + L-Glutamate (R02433, EC 2.6.1.1). Catalysed by aspartate aminotransferase: Mmwyl1_3552, Mmwyl1_4445.
- D-Alanine <=> D-Alanyl-D-alanine. ATP + 2 D-Alanine <=> ADP + Orthophosphate + D-Alanyl-D-alanine (R01150, EC 6.3.2.4). Catalysed by D-alanine-D-alanine ligase: Mmwyl1_2612.
- Pyruvate <=> Mercaptopyruvate. Mercaptopyruvate + Thioredoxin <=> Hydrogen sulfide + Pyruvate + Thioredoxin disulfide (R03105, EC 2.8.1.2). Catalysed by thiosulfate/3-mercaptopyruvate sulfurtransferase: Mmwyl1_3485.
